A KEGG organism pathway
Organism: Sphingopyxis sp. 113P3 (Prokaryotes > Bacteria > Alphaproteobacteria > Sphingopyxis) (part 7 of 8)
Projected from a reference pathway through KEGG orthologs, so not all of it need apply to this organism.

## Further reactions
- L-Methionine <=> L-Methionine S-oxide. L-Methionine + Thioredoxin disulfide + H2O <=> L-Methionine S-oxide + Thioredoxin (R02025, EC 1.8.4.14). Catalysed by L-methionine (R)-S-oxide reductase: LH20_15315.
- Cob(I)yrinate a,c diamide <=> Adenosyl cobyrinate a,c diamide. Cob(I)yrinate a,c diamide + ATP <=> Adenosyl cobyrinate a,c diamide + Triphosphate (R05220, EC 2.5.1.17). Catalysed by cob(I)alamin adenosyltransferase: LH20_18590; cob(I)alamin adenosyltransferase: LH20_21895.
- 1-(5'-Phosphoribosyl)-5-amino-4-imidazolecarboxamide <=> 5-Amino-4-imidazolecarboxyamide. 1-(5'-Phosphoribosyl)-5-amino-4-imidazolecarboxamide + Diphosphate <=> 5-Amino-4-imidazolecarboxyamide + 5-Phospho-alpha-D-ribose 1-diphosphate (R04378, EC 2.4.2.7). Catalysed by adenine phosphoribosyltransferase: LH20_10595.
- Hypoxanthine <=> Adenine. Adenine + H2O <=> Hypoxanthine + Ammonia (R01244, EC 3.5.4.2). Catalysed by adenine deaminase: LH20_16325.
- Dimethylallyl diphosphate <=> tRNA containing 6-isopentenyladenosine. Dimethylallyl diphosphate + tRNA adenine <=> Diphosphate + tRNA containing 6-isopentenyladenosine (R01122, EC 2.5.1.75). Catalysed by tRNA dimethylallyltransferase: LH20_07910.
- 3-Methyl-2-oxobutanoic acid <=> L-Valine. L-Valine + H2O + NAD+ <=> 3-Methyl-2-oxobutanoic acid + Ammonia + NADH + H+ (R01434, EC 1.4.1.9). Catalysed by leucine dehydrogenase: LH20_07375, LH20_07755.
- 3-Methyl-2-oxobutanoic acid <=> [Dihydrolipoyllysine-residue (2-methylpropanoyl)transferase] S-(2-methylpropanoyl)dihydrolipoyllysine. 3-Methyl-2-oxobutanoic acid + Enzyme N6-(lipoyl)lysine <=> [Dihydrolipoyllysine-residue (2-methylpropanoyl)transferase] S-(2-methylpropanoyl)dihydrolipoyllysine + CO2 (R01701, EC 1.2.4.4). Catalysed by 2-oxoisovalerate dehydrogenase E1 component subunit alpha: LH20_11275; 2-oxoisovalerate dehydrogenase E1 component subunit beta: LH20_11280; 2-oxoisovalerate dehydrogenase E1 component: LH20_21640.
- 2-Oxobutanoate <=> 2-(alpha-Hydroxypropyl)thiamine diphosphate. 2-Oxobutanoate + Thiamin diphosphate <=> 2-(alpha-Hydroxypropyl)thiamine diphosphate + CO2 (R10996, EC 1.2.4.4). Catalysed by 2-oxoisovalerate dehydrogenase E1 component subunit alpha: LH20_11275; 2-oxoisovalerate dehydrogenase E1 component subunit beta: LH20_11280; 2-oxoisovalerate dehydrogenase E1 component: LH20_21640.
- 2-(alpha-Hydroxypropyl)thiamine diphosphate <=> Enzyme N6-(S-propyldihydrolipoyl)lysine. 2-(alpha-Hydroxypropyl)thiamine diphosphate + Enzyme N6-(lipoyl)lysine <=> Enzyme N6-(S-propyldihydrolipoyl)lysine + Thiamin diphosphate (R10997, EC 1.2.4.4). Catalysed by 2-oxoisovalerate dehydrogenase E1 component subunit alpha: LH20_11275; 2-oxoisovalerate dehydrogenase E1 component subunit beta: LH20_11280; 2-oxoisovalerate dehydrogenase E1 component: LH20_21640.
- (S)-3-Methyl-2-oxopentanoic acid <=> L-Isoleucine. L-Isoleucine + NAD+ + H2O <=> (S)-3-Methyl-2-oxopentanoic acid + Ammonia + NADH + H+ (R02196, EC 1.4.1.9). Catalysed by leucine dehydrogenase: LH20_07375, LH20_07755.
- (S)-3-Methyl-2-oxopentanoic acid <=> [Dihydrolipoyllysine-residue (2-methylpropanoyl)transferase] S-(2-methylbutanoyl)dihydrolipoyllysine. (S)-3-Methyl-2-oxopentanoic acid + Enzyme N6-(lipoyl)lysine <=> [Dihydrolipoyllysine-residue (2-methylpropanoyl)transferase] S-(2-methylbutanoyl)dihydrolipoyllysine + CO2 (R04225, EC 1.2.4.4). Catalysed by 2-oxoisovalerate dehydrogenase E1 component subunit alpha: LH20_11275; 2-oxoisovalerate dehydrogenase E1 component subunit beta: LH20_11280; 2-oxoisovalerate dehydrogenase E1 component: LH20_21640.
- (S)-2-Methylbutanoyl-CoA <=> [Dihydrolipoyllysine-residue (2-methylpropanoyl)transferase] S-(2-methylbutanoyl)dihydrolipoyllysine. (S)-2-Methylbutanoyl-CoA + Enzyme N6-(dihydrolipoyl)lysine <=> CoA + [Dihydrolipoyllysine-residue (2-methylpropanoyl)transferase] S-(2-methylbutanoyl)dihydrolipoyllysine (R03174, EC 2.3.1.168). Catalysed by 2-oxoisovalerate dehydrogenase E2 component (dihydrolipoyl transacylase): LH20_11285.
- D-Fructose <=> D-Fructose 6-phosphate. ATP + D-Fructose <=> ADP + D-Fructose 6-phosphate (R00760, EC 2.7.1.4). Catalysed by fructokinase: LH20_10715.
- D-Fructose 1-phosphate <=> Glycerone phosphate. D-Fructose 1-phosphate <=> Glycerone phosphate + D-Glyceraldehyde (R02568, EC 4.1.2.13). Catalysed by fructose-bisphosphate aldolase, class I: LH20_11340.
- D-Mannose <=> D-Mannose 6-phosphate. Protein N(pi)-phospho-L-histidine + D-Mannose <=> Protein histidine + D-Mannose 6-phosphate (R02630, EC 2.7.1.191). Catalysed by mannose PTS system EIIA component: LH20_16825.
- beta-D-Glucose <=> beta-D-Glucose 6-phosphate. ATP + beta-D-Glucose <=> ADP + beta-D-Glucose 6-phosphate (R01600, EC 2.7.1.2). Catalysed by glucokinase: LH20_10430.
- CTP <=> CMP. CTP + H2O <=> CMP + Diphosphate (R00515, EC 3.6.1.9, 3.6.1.-). Catalysed by nucleoside triphosphate diphosphatase: mazG; nucleoside triphosphate pyrophosphatase: LH20_06345, LH20_20980.
- CMP <=> Cytidine. CMP + H2O <=> Cytidine + Orthophosphate (R00511, EC 3.1.3.5). Catalysed by 5'/3'-nucleotidase: LH20_02855.
- Cytidine <=> Uridine. Cytidine + H2O <=> Uridine + Ammonia (R01878, EC 3.5.4.5). Catalysed by cytidine deaminase: LH20_08450.
- CDP <=> CMP. ATP + CMP <=> ADP + CDP (R00512, EC 2.7.4.25). Catalysed by CMP/dCMP kinase: LH20_08240.
- dCTP <=> dUTP. dCTP + H2O <=> dUTP + Ammonia (R02325, EC 3.5.4.13). Catalysed by dCTP deaminase: dcd (LH20_08445), LH20_20265.
- dUDP <=> dUMP. ATP + dUMP <=> ADP + dUDP (R02098, EC 2.7.4.9). Catalysed by dTMP kinase: LH20_11920.
- L-Serine <=> Dehydroalanine. L-Serine <=> Dehydroalanine + H2O (R00590, EC 4.3.1.17). Catalysed by L-serine dehydratase: LH20_03865, LH20_15415.
- L-Serine <=> 5,10-Methylenetetrahydromethanopterin. L-Serine + 5,6,7,8-Tetrahydromethanopterin <=> 5,10-Methylenetetrahydromethanopterin + Glycine + H2O (R09099, EC 2.1.2.1). Catalysed by glycine hydroxymethyltransferase: glyA.
- N-Acetyl-D-glucosamine <=> N-Acetyl-alpha-D-glucosamine 1-phosphate. N-Acetyl-D-glucosamine + ATP <=> N-Acetyl-alpha-D-glucosamine 1-phosphate + ADP (R08968, EC 2.7.1.162, 2.7.1.-). Catalysed by N-acetylmuramate 1-kinase: LH20_16415.
- Chitobiose <=> N-Acetyl-D-glucosamine. Chitobiose + H2O <=> 2 N-Acetyl-D-glucosamine (R00022, EC 3.2.1.52). Catalysed by beta-N-acetylhexosaminidase: LH20_10105.
- Uroporphyrinogen I <=> Coproporphyrinogen I. Uroporphyrinogen I <=> Coproporphyrinogen I + 4 CO2 (R04972, EC 4.1.1.37). Catalysed by uroporphyrinogen decarboxylase: LH20_20970.
- Heme <=> Heme O. Heme + H2O + trans,trans-Farnesyl diphosphate <=> Heme O + Diphosphate (R07411, EC 2.5.1.141). Catalysed by heme o synthase: LH20_09620.
- Heme O <=> Heme A. Heme O + H2O + 2 Acceptor <=> Heme A + 2 Reduced acceptor (R07412, EC 1.17.99.9). Catalysed by heme a synthase: LH20_16260.
- L-Proline <=> Hydroxyproline. L-Proline + 2-Oxoglutarate + Oxygen <=> Hydroxyproline + Succinate + CO2 (R01252, EC 1.14.11.2). Catalysed by prolyl 4-hydroxylase: LH20_07745.
- Hydroxyproline <=> L-1-Pyrroline-3-hydroxy-5-carboxylate. Hydroxyproline + NAD+ <=> L-1-Pyrroline-3-hydroxy-5-carboxylate + NADH + H+ (R03291, EC 1.5.1.2). Catalysed by pyrroline-5-carboxylate reductase: LH20_04170, LH20_15685.
- Hydroxyproline <=> L-1-Pyrroline-3-hydroxy-5-carboxylate. Hydroxyproline + NADP+ <=> L-1-Pyrroline-3-hydroxy-5-carboxylate + NADPH + H+ (R03293, EC 1.5.1.2). Catalysed by pyrroline-5-carboxylate reductase: LH20_04170, LH20_15685.
- UMP <=> UTP. UTP + H2O <=> UMP + Diphosphate (R00662, EC 3.6.1.9, 3.6.1.-). Catalysed by nucleoside triphosphate diphosphatase: mazG; nucleoside triphosphate pyrophosphatase: LH20_06345, LH20_20980.
- UMP <=> Uridine. UMP + H2O <=> Uridine + Orthophosphate (R00963, EC 3.1.3.5). Catalysed by 5'/3'-nucleotidase: LH20_02855.
- Thiamin diphosphate <=> Thiamin triphosphate. Thiamin diphosphate + ADP <=> Thiamin triphosphate + AMP (R11319, EC 2.7.4.3). Catalysed by adenylate kinase: LH20_21200.
- Inositol 1-phosphate <=> myo-Inositol. Inositol 1-phosphate + H2O <=> myo-Inositol + Orthophosphate (R01185, EC 3.1.3.25). Catalysed by myo-inositol-1(or 4)-monophosphatase: LH20_11375, LH20_15275.
- Menaquinone <=> Menaquinol. Menaquinone + H+ + NADH <=> Menaquinol + NAD+ (R02964, EC 1.6.5.2). Catalysed by NAD(P)H dehydrogenase (quinone): LH20_13500, LH20_18330.
- 2-Polyprenyl-6-methoxyphenol <=> 2-Polyprenyl-6-methoxy-1,4-benzoquinone. 2-Polyprenyl-6-methoxyphenol + Oxygen <=> 2-Polyprenyl-6-methoxy-1,4-benzoquinone + H2O (R08773, EC 1.14.13.-). Catalysed by 2-octaprenyl-6-methoxyphenol hydroxylase: LH20_17080.
- 2-Polyprenyl-6-methoxy-1,4-benzoquinone <=> 2-Polyprenyl-3-methyl-6-methoxy-1,4-benzoquinone. 2-Polyprenyl-6-methoxy-1,4-benzoquinone + S-Adenosyl-L-methionine <=> 2-Polyprenyl-3-methyl-6-methoxy-1,4-benzoquinone + S-Adenosyl-L-homocysteine (R08774). Catalysed by demethylmenaquinone methyltransferase / 2-methoxy-6-polyprenyl-1,4-benzoquinol methylase: ubiE.
- 2-Polyprenyl-3-methyl-6-methoxy-1,4-benzoquinone <=> 2-Polyprenyl-3-methyl-5-hydroxy-6-methoxy-1,4-benzoquinone. 2-Polyprenyl-3-methyl-6-methoxy-1,4-benzoquinone + Reduced acceptor + Oxygen <=> 2-Polyprenyl-3-methyl-5-hydroxy-6-methoxy-1,4-benzoquinone + Acceptor + H2O (R08775, EC 1.14.13.-). Catalysed by 3-demethoxyubiquinol 3-hydroxylase: LH20_15245.
- Links Ubiquinol and Ubiquinone. 2 Ubiquinol + Oxygen + 4 H+ <=> 2 Ubiquinone + 2 H2O + 4 H+ (R11325, EC 7.1.1.7). Catalysed by cytochrome bd ubiquinol oxidase subunit I: LH20_17330; cytochrome bd ubiquinol oxidase subunit II: LH20_17325.
- Links Ubiquinol and Ubiquinone. 2 Ubiquinol + Oxygen + 8 H+ <=> 2 Ubiquinone + 2 H2O + 8 H+ (R11335, EC 7.1.1.3). Catalysed by cytochrome o ubiquinol oxidase subunit II: LH20_07420; cytochrome o ubiquinol oxidase subunit I: LH20_07425.
- meso-2,6-Diaminoheptanedioate <=> UDP-N-acetylmuramoyl-L-alanyl-gamma-D-glutamyl-meso-2,6-diaminopimelate. ATP + UDP-N-acetylmuramoyl-L-alanyl-D-glutamate + meso-2,6-Diaminoheptanedioate <=> ADP + Orthophosphate + UDP-N-acetylmuramoyl-L-alanyl-gamma-D-glutamyl-meso-2,6-diaminopimelate (R02788, EC 6.3.2.13). Catalysed by UDP-N-acetylmuramoyl-L-alanyl-D-glutamate--2,6-diaminopimelate ligase: LH20_14540.
- UDP-N-acetylmuramoyl-L-alanyl-gamma-D-glutamyl-meso-2,6-diaminopimelate <=> UDP-N-acetylmuramoyl-L-alanyl-D-glutamyl-6-carboxy-L-lysyl-D-alanyl-D-alanine. ATP + UDP-N-acetylmuramoyl-L-alanyl-gamma-D-glutamyl-meso-2,6-diaminopimelate + D-Alanyl-D-alanine <=> ADP + Orthophosphate + UDP-N-acetylmuramoyl-L-alanyl-D-glutamyl-6-carboxy-L-lysyl-D-alanyl-D-alanine (R04617, EC 6.3.2.10). Catalysed by UDP-N-acetylmuramoyl-tripeptide--D-alanyl-D-alanine ligase: LH20_14535.
- UDP-N-acetylmuramoyl-L-alanyl-D-glutamyl-6-carboxy-L-lysyl-D-alanyl-D-alanine <=> Undecaprenyl-diphospho-N-acetylmuramoyl-L-alanyl-D-glutamyl-meso-2,6-diaminopimeloyl-D-alanyl-D-alanine. UDP-N-acetylmuramoyl-L-alanyl-D-glutamyl-6-carboxy-L-lysyl-D-alanyl-D-alanine + di-trans,poly-cis-Undecaprenyl phosphate <=> UMP + Undecaprenyl-diphospho-N-acetylmuramoyl-L-alanyl-D-glutamyl-meso-2,6-diaminopimeloyl-D-alanyl-D-alanine (R05630, EC 2.7.8.13). Catalysed by phospho-N-acetylmuramoyl-pentapeptide-transferase: mraY (LH20_14530).
- Undecaprenyl-diphospho-N-acetylmuramoyl-L-alanyl-D-glutamyl-meso-2,6-diaminopimeloyl-D-alanyl-D-alanine <=> Undecaprenyl-diphospho-N-acetylmuramoyl-(N-acetylglucosamine)-L-alanyl-D-glutamyl-meso-2,6-diaminopimeloyl-D-alanyl-D-alanine. Undecaprenyl-diphospho-N-acetylmuramoyl-L-alanyl-D-glutamyl-meso-2,6-diaminopimeloyl-D-alanyl-D-alanine + UDP-N-acetyl-alpha-D-glucosamine <=> Undecaprenyl-diphospho-N-acetylmuramoyl-(N-acetylglucosamine)-L-alanyl-D-glutamyl-meso-2,6-diaminopimeloyl-D-alanyl-D-alanine + UDP (R05032, EC 2.4.1.227). Catalysed by UDP-N-acetylglucosamine--N-acetylmuramyl-(pentapeptide) pyrophosphoryl-undecaprenol N-acetylglucosamine transferase: LH20_14515.
- UDP-glucose <=> D-Glucose 1-phosphate. UDP-glucose + H2O <=> UMP + D-Glucose 1-phosphate (R00287, EC 3.6.1.9). Catalysed by nucleoside triphosphate diphosphatase: mazG.
- Sucrose <=> D-Glucose + D-Fructose. Sucrose + H2O <=> D-Fructose + D-Glucose (R00801, EC 3.2.1.20). Catalysed by alpha-glucosidase: LH20_00465, LH20_00470.
- UDP-glucose <=> alpha,alpha'-Trehalose 6-phosphate. UDP-glucose + alpha-D-Glucose 6-phosphate <=> UDP + alpha,alpha'-Trehalose 6-phosphate (R02737, EC 2.4.1.15). Catalysed by trehalose 6-phosphate synthase: LH20_11575.
- alpha,alpha'-Trehalose 6-phosphate <=> alpha,alpha-Trehalose. alpha,alpha'-Trehalose 6-phosphate + H2O <=> alpha,alpha-Trehalose + Orthophosphate (R02778, EC 3.1.3.12). Catalysed by trehalose 6-phosphate phosphatase: LH20_11585.
- Cellobiose <=> D-Glucose. Cellobiose + H2O <=> 2 D-Glucose (R00306, EC 3.2.1.21). Catalysed by beta-glucosidase: LH20_06945; beta-glucosidase: LH20_06965.
- Cellodextrin <=> Cellobiose. Cellodextrin + (n-2) H2O <=> (n-2) D-Glucose + Cellobiose (R02887, EC 3.2.1.21). Catalysed by beta-glucosidase: LH20_06945; beta-glucosidase: LH20_06965.
- beta-D-Glucoside <=> D-Glucose. beta-D-Glucoside + H2O <=> D-Glucose + ROH (R03527, EC 3.2.1.21). Catalysed by beta-glucosidase: LH20_06945; beta-glucosidase: LH20_06965.
- D-Glucuronolactone <=> D-Glucarate. D-Glucuronolactone + NAD+ + 2 H2O <=> D-Glucarate + NADH + H+ (R02957, EC 1.2.1.3). Catalysed by aldehyde dehydrogenase (NAD+): LH20_13080, LH20_16385, LH20_19520.
- O-Succinyl-L-homoserine <=> L-Homocysteine. O-Succinyl-L-homoserine + Hydrogen sulfide <=> L-Homocysteine + Succinate (R01288, EC 2.5.1.-). Catalysed by O-succinylhomoserine sulfhydrylase: LH20_12290.
- Indole-3-acetaldehyde <=> Indole-3-acetate. Indole-3-acetaldehyde + NAD+ + H2O <=> Indole-3-acetate + NADH + H+ (R02678, EC 1.2.1.3). Catalysed by aldehyde dehydrogenase (NAD+): LH20_13080, LH20_16385, LH20_19520.
- (Indol-3-yl)acetamide <=> Indole-3-acetate. (Indol-3-yl)acetamide + H2O <=> Indole-3-acetate + Ammonia (R03096, EC 3.5.1.4). Catalysed by amidase: LH20_01525.
- 3-Indoleacetonitrile <=> Indole-3-acetate. 3-Indoleacetonitrile + 2 H2O <=> Indole-3-acetate + Ammonia (R03093, EC 3.5.5.1). Catalysed by nitrilase: LH20_08400.
- 4-Hydroxybenzoyl-CoA <=> 4-Hydroxybenzoate. 4-Hydroxybenzoyl-CoA + H2O <=> 4-Hydroxybenzoate + CoA (R01301, EC 3.1.2.23). Catalysed by 4-hydroxybenzoyl-CoA thioesterase: LH20_14110.
- L-Formylkynurenine <=> Formylanthranilate. L-Formylkynurenine + H2O <=> Formylanthranilate + L-Alanine (R03936, EC 3.7.1.3). Catalysed by kynureninase: LH20_08395.
- Formylanthranilate <=> Anthranilate. Formylanthranilate + H2O <=> Formate + Anthranilate (R00988, EC 3.5.1.9). Catalysed by arylformamidase: LH20_08390.
- Anthranilate <=> L-Kynurenine. L-Kynurenine + H2O <=> Anthranilate + L-Alanine (R00987, EC 3.7.1.3). Catalysed by kynureninase: LH20_08395.
- 3-Hydroxyanthranilate <=> Cinnavalininate. 2 3-Hydroxyanthranilate + 4 Oxygen <=> Cinnavalininate + 2 Superoxide + 2 Hydrogen peroxide + 2 H+ (R02670, EC 1.11.1.21, 1.11.1.6). Catalysed by catalase: LH20_06460, LH20_17300, LH20_22370; catalase-peroxidase: LH20_14355.
- Nicotinate D-ribonucleotide <=> Deamino-NAD+. Deamino-NAD+ + H2O <=> AMP + Nicotinate D-ribonucleotide (R03004, EC 3.6.1.22, 3.6.1.9). Catalysed by NAD+ diphosphatase: LH20_00300; nucleoside triphosphate diphosphatase: mazG.
- Nicotinate D-ribonucleotide <=> Nicotinate D-ribonucleoside. Nicotinate D-ribonucleotide + H2O <=> Nicotinate D-ribonucleoside + Orthophosphate (R03346, EC 3.1.3.5). Catalysed by 5'/3'-nucleotidase: LH20_02855.
- NAD+ <=> NADP+. ATP + NAD+ <=> ADP + NADP+ (R00104, EC 2.7.1.23). Catalysed by NAD+ kinase: ppnK (LH20_06145).
- NAD+ <=> Nicotinamide. NAD+ + Histone N6-acetyl-L-lysine + H2O <=> Nicotinamide + Histone-L-lysine + O-Acetyl-ADP-ribose + H+ (R10633, EC 2.3.1.286). Catalysed by NAD-dependent protein deacetylase/lipoamidase: LH20_18040.
- NAD+ <=> Nicotinamide. NAD+ + Protein N6-acetyl-L-lysine + H2O <=> Nicotinamide + Protein lysine + O-Acetyl-ADP-ribose + H+ (R10634, EC 2.3.1.286). Catalysed by NAD-dependent protein deacetylase/lipoamidase: LH20_18040.
- NAD+ <=> NADP+. NADPH + NAD+ + H+ <=> NADP+ + NADH + H+ (R13176, EC 7.1.1.1). Catalysed by proton-translocating NAD(P)+ transhydrogenase subunit alpha: LH20_10290, LH20_10295; proton-translocating NAD(P)+ transhydrogenase subunit beta: LH20_10300.
- dGDP <=> dGTP. dGTP + Pyruvate <=> dGDP + Phosphoenolpyruvate (R01858, EC 2.7.1.40). Catalysed by pyruvate kinase: LH20_03260.
- dGDP <=> dGMP. ATP + dGMP <=> ADP + dGDP (R02090, EC 2.7.4.8). Catalysed by guanylate kinase: LH20_01105.
- dCDP <=> dCMP. ATP + dCMP <=> ADP + dCDP (R01665, EC 2.7.4.25). Catalysed by CMP/dCMP kinase: LH20_08240.
- 4-Methyl-2-oxopentanoate <=> L-Leucine. L-Leucine + H2O + NAD+ <=> 4-Methyl-2-oxopentanoate + Ammonia + NADH + H+ (R01088, EC 1.4.1.9). Catalysed by leucine dehydrogenase: LH20_07375, LH20_07755.
- Links Enzyme N6-(lipoyl)lysine + 4-Methyl-2-oxopentanoate and [Dihydrolipoyllysine-residue (2-methylpropanoyl)transferase] S-(3-methylbutanoyl)dihydrolipoyllysine. 4-Methyl-2-oxopentanoate + Enzyme N6-(lipoyl)lysine <=> [Dihydrolipoyllysine-residue (2-methylpropanoyl)transferase] S-(3-methylbutanoyl)dihydrolipoyllysine + CO2 (R01702, EC 1.2.4.4). Catalysed by 2-oxoisovalerate dehydrogenase E1 component subunit alpha: LH20_11275; 2-oxoisovalerate dehydrogenase E1 component subunit beta: LH20_11280; 2-oxoisovalerate dehydrogenase E1 component: LH20_21640.
- (Alginate)n <=> Oligouronide with 4-deoxy-alpha-L-erythro-hex-4-enopyranuronosyl group (R03706, EC 4.2.2.3). Catalysed by poly(beta-D-mannuronate) lyase: LH20_00375.
- L-Alanine <=> Pyruvate. L-Alanine + NAD+ + H2O <=> Pyruvate + Ammonia + NADH + H+ (R00396, EC 1.4.1.1). Catalysed by alanine dehydrogenase: LH20_13725.
- L-Alanine <=> D-Alanine (R00401, EC 5.1.1.1). Catalysed by alanine racemase: LH20_01340, LH20_12830.
- 4-Guanidinobutanamide <=> 4-Guanidinobutanoate. 4-Guanidinobutanamide + H2O <=> 4-Guanidinobutanoate + Ammonia (R03180, EC 3.5.1.4). Catalysed by amidase: LH20_01525.
- Indole <=> L-Tryptophan. L-Serine + Indole <=> L-Tryptophan + H2O (R00674, EC 4.2.1.20). Catalysed by tryptophan synthase alpha chain: trpA; tryptophan synthase beta chain: LH20_12395.
- Pyridoxal phosphate <=> Pyridoxamine phosphate. Pyridoxamine phosphate + H2O + Oxygen <=> Pyridoxal phosphate + Ammonia + Hydrogen peroxide (R00277, EC 1.4.3.5). Catalysed by pyridoxamine 5'-phosphate oxidase: LH20_02525.
- D-Gluconic acid <=> D-Glucono-1,5-lactone. D-Glucono-1,5-lactone + H2O <=> D-Gluconic acid (R01519, EC 3.1.1.17). Catalysed by gluconolactonase: LH20_07310, LH20_13275, LH20_13605.
- D-Glucono-1,5-lactone <=> D-Glucose. D-Glucose + Ubiquinone <=> D-Glucono-1,5-lactone + Ubiquinol (R06620, EC 1.1.5.2). Catalysed by quinoprotein glucose dehydrogenase: LH20_10710.
- 2-Dehydro-3-deoxy-D-gluconate <=> (4S)-4,6-Dihydroxy-2,5-dioxohexanoate. 2-Dehydro-3-deoxy-D-gluconate + NAD+ <=> (4S)-4,6-Dihydroxy-2,5-dioxohexanoate + NADH + H+ (R01542, EC 1.1.1.127). Catalysed by 2-dehydro-3-deoxy-D-gluconate 5-dehydrogenase: LH20_18790.
- O-Phospho-L-serine <=> L-Cysteine. O-Phospho-L-serine + Hydrogen sulfide <=> L-Cysteine + Orthophosphate (R07274, EC 2.5.1.47). Catalysed by cysteine synthase: LH20_12505, LH20_14575.
- Thymidine <=> dTMP. ATP + Thymidine <=> ADP + dTMP (R01567, EC 2.7.1.21). Catalysed by thymidine kinase: LH20_03465.
- dTTP <=> dTMP. dTTP + H2O <=> dTMP + Diphosphate (R11323, EC 3.6.1.9, 3.6.1.-). Catalysed by nucleoside triphosphate diphosphatase: mazG; nucleoside triphosphate pyrophosphatase: LH20_06345, LH20_20980.
- Thymidine <=> dTMP. dTMP + H2O <=> Thymidine + Orthophosphate (R01569, EC 3.1.3.5). Catalysed by 5'/3'-nucleotidase: LH20_02855.
- 7,8-Diaminononanoate <=> 8-Amino-7-(carboxyamino)nonanoate. 7,8-Diaminononanoate + CO2 <=> 8-Amino-7-(carboxyamino)nonanoate (R12933, EC 6.3.3.3). Catalysed by dethiobiotin synthetase: LH20_07885.
- Pimeloyl-CoA <=> 6-Carboxyhex-2-enoyl-CoA. Pimeloyl-CoA + NAD+ <=> 6-Carboxyhex-2-enoyl-CoA + NADH + H+ (R05311, EC 1.3.1.62). Catalysed by pimeloyl-CoA dehydrogenase large subunit: LH20_12200; pimeloyl-CoA dehydrogenase small subunit: LH20_12195.
- 3-Hydroxypimeloyl-CoA <=> 3-Oxopimeloyl-CoA. 3-Hydroxypimeloyl-CoA + NAD+ <=> 3-Oxopimeloyl-CoA + NADH + H+ (R05305, EC 1.1.1.35). Catalysed by 3-hydroxyacyl-CoA dehydrogenase: LH20_00805, LH20_18685.
- 3-Oxopimeloyl-CoA <=> Glutaryl-CoA. 3-Oxopimeloyl-CoA + CoA <=> Glutaryl-CoA + Acetyl-CoA (R05586, EC 2.3.1.16). Catalysed by acetyl-CoA acyltransferase: LH20_00795, LH20_01090, LH20_02080, LH20_22115.
- Biotin <=> Biotinyl-5'-AMP. ATP + Biotin <=> Diphosphate + Biotinyl-5'-AMP (R01074, EC 6.3.4.15). Catalysed by BirA family transcriptional regulator, biotin operon repressor / biotin---[acetyl-CoA-carboxylase] ligase: LH20_11460.
- Biotinyl-5'-AMP <=> Holo-[carboxylase]. Biotinyl-5'-AMP + Apo-[carboxylase] <=> AMP + Holo-[carboxylase] (R05145, EC 6.3.4.15). Catalysed by BirA family transcriptional regulator, biotin operon repressor / biotin---[acetyl-CoA-carboxylase] ligase: LH20_11460.
- (S)-Allantoin <=> (R)(-)-Allantoin (R03925, EC 5.1.99.3). Catalysed by allantoin racemase: LH20_06685.
- HCO3- <=> CO2. HCO3- + H+ <=> CO2 + H2O (R10092, EC 4.2.1.1). Catalysed by carbonic anhydrase: LH20_12855.
- Maltose <=> D-Glucose. Maltose + H2O <=> 2 D-Glucose (R00028, EC 3.2.1.20). Catalysed by alpha-glucosidase: LH20_00465, LH20_00470.
- Tetrahydrobiopterin <=> 4a-Hydroxytetrahydrobiopterin. L-Phenylalanine + Tetrahydrobiopterin + Oxygen <=> L-Tyrosine + 4a-Hydroxytetrahydrobiopterin (R07211, EC 1.14.16.1). Catalysed by phenylalanine-4-hydroxylase: LH20_08380, LH20_13750.
- 4a-Hydroxytetrahydrobiopterin <=> Dihydrobiopterin. 4a-Hydroxytetrahydrobiopterin <=> Dihydrobiopterin + H2O (R04734, EC 4.2.1.96). Catalysed by 4a-hydroxytetrahydrobiopterin dehydratase: LH20_08835.
- Tetrahydrobiopterin <=> 7,8-Dihydrobiopterin. Tetrahydrobiopterin + NADP+ <=> 7,8-Dihydrobiopterin + NADPH + H+ (R11765, EC 1.5.1.3). Catalysed by dihydrofolate reductase: LH20_18270.
- Naringenin <=> Naringenin 7-O-beta-D-glucoside. Naringenin 7-O-beta-D-glucoside + H2O <=> Naringenin + beta-D-Glucose (R13081, EC 3.2.1.21). Catalysed by beta-glucosidase: LH20_06945; beta-glucosidase: LH20_06965.
- Ectoine <=> 5-Hydroxyectoine. Ectoine + 2-Oxoglutarate + Oxygen <=> 5-Hydroxyectoine + Succinate + CO2 (R08050, EC 1.14.11.55). Catalysed by ectoine hydroxylase: LH20_15525.
- (S)-4-Hydroxymandelonitrile <=> Dhurrin. Dhurrin + H2O <=> (S)-4-Hydroxymandelonitrile + beta-D-Glucose (R10035, EC 3.2.1.21). Catalysed by beta-glucosidase: LH20_06945; beta-glucosidase: LH20_06965.
- 3-Dehydrosphinganine <=> Oxidized ceramide. 3-Dehydrosphinganine + Acyl-CoA <=> Oxidized ceramide + CoA (R13552, EC 2.3.1.-). Catalysed by bacterial ceramide synthase: LH20_15870.
- Galactosylceramide <=> Sulfatide. Sulfatide + H2O <=> Galactosylceramide + Sulfate (R04856, EC 3.1.6.1). Catalysed by arylsulfatase: LH20_05145, LH20_14905.
- Reduced FMN <=> Dimethylbenzimidazole. Reduced FMN + Oxygen <=> Dimethylbenzimidazole + D-Erythrose 4-phosphate + H2O (R09083, EC 1.13.11.79). Catalysed by 5,6-dimethylbenzimidazole synthase: LH20_21890.
- 2-Hydroxyhepta-2,4-dienedioate <=> 2,4-Dihydroxyhept-2-enedioate. 2-Hydroxyhepta-2,4-dienedioate + H2O <=> 2,4-Dihydroxyhept-2-enedioate (R06897, EC 4.2.1.-). Catalysed by 2-oxo-hept-3-ene-1,7-dioate hydratase: LH20_14860, LH20_19595.
- 2-Oxohept-3-enedioate <=> 2,4-Dihydroxyhept-2-enedioate. 2-Oxohept-3-enedioate + H2O <=> 2,4-Dihydroxyhept-2-enedioate (R04132, EC 4.2.1.-). Catalysed by 2-oxo-hept-3-ene-1,7-dioate hydratase: LH20_14860, LH20_19595.
- S-(Hydroxymethyl)glutathione <=> S-Formylglutathione. S-(Hydroxymethyl)glutathione + NAD+ <=> S-Formylglutathione + NADH + H+ (R06983, EC 1.1.1.284). Catalysed by S-(hydroxymethyl)glutathione dehydrogenase / alcohol dehydrogenase: LH20_15410, LH20_18655.
- S-Formylglutathione <=> Formate. S-Formylglutathione + H2O <=> Formate + Glutathione (R00527, EC 3.1.2.12). Catalysed by S-formylglutathione hydrolase: LH20_15385.
- Molybdoenzyme molybdenum cofactor <=> Guanylyl molybdenum cofactor. Molybdoenzyme molybdenum cofactor + GTP <=> Guanylyl molybdenum cofactor + Diphosphate (R11581, EC 2.7.7.77). Catalysed by molybdenum cofactor guanylyltransferase: LH20_19035.
- Dopamine <=> 3-Methoxytyramine. S-Adenosyl-L-methionine + Dopamine <=> S-Adenosyl-L-homocysteine + 3-Methoxytyramine (R04301, EC 2.1.1.6). Catalysed by catechol O-methyltransferase: LH20_11345.
- Homovanillate <=> 3,4-Dihydroxyphenylacetate. S-Adenosyl-L-methionine + 3,4-Dihydroxyphenylacetate <=> S-Adenosyl-L-homocysteine + Homovanillate (R03304, EC 2.1.1.6). Catalysed by catechol O-methyltransferase: LH20_11345.
- Propanoate <=> Propanoyl-CoA. ATP + Propanoate + CoA <=> AMP + Diphosphate + Propanoyl-CoA (R00925, EC 6.2.1.1). Catalysed by acetyl-CoA synthetase: LH20_03565.
- myo-Inositol 4-phosphate <=> myo-Inositol. myo-Inositol 4-phosphate + H2O <=> myo-Inositol + Orthophosphate (R01186, EC 3.1.3.25). Catalysed by myo-inositol-1(or 4)-monophosphatase: LH20_11375, LH20_15275.
- Agmatine <=> N-Carbamoylputrescine. Agmatine + H2O <=> N-Carbamoylputrescine + Ammonia (R01416, EC 3.5.3.12). Catalysed by agmatine deiminase: LH20_08570.
- N-Carbamoylputrescine <=> Putrescine. N-Carbamoylputrescine + H2O <=> Putrescine + CO2 + Ammonia (R01152, EC 3.5.1.53). Catalysed by N-carbamoylputrescine amidase: LH20_08565.
- 4-Aminobutyraldehyde <=> 4-Aminobutanoate. 4-Aminobutyraldehyde + NADP+ + H2O <=> 4-Aminobutanoate + NADPH + H+ (R01986, EC 1.2.1.3). Catalysed by aldehyde dehydrogenase (NAD+): LH20_13080, LH20_16385, LH20_19520.
- 4-Aminobutyraldehyde <=> 4-Aminobutanoate. 4-Aminobutyraldehyde + NAD+ + H2O <=> 4-Aminobutanoate + NADH + H+ (R02549, EC 1.2.1.3). Catalysed by aldehyde dehydrogenase (NAD+): LH20_13080, LH20_16385, LH20_19520.
- Agmatine <=> N1-[(S)-3-amino-3-carboxypropyl]agmatine. N1-[(S)-3-amino-3-carboxypropyl]agmatine + NADP+ + H2O <=> Agmatine + L-Aspartate 4-semialdehyde + NADPH + H+ (R13291, EC 1.5.1.55). Catalysed by carboxyaminopropylagmatine dehydrogenase: LH20_11605.
- N1-[(S)-3-amino-3-carboxypropyl]agmatine <=> N1-(3-Aminopropyl)agmatine. N1-[(S)-3-amino-3-carboxypropyl]agmatine <=> N1-(3-Aminopropyl)agmatine + CO2 (R13284, EC 4.1.1.127). Catalysed by carboxyaminopropylagmatine decarboxylase: LH20_11595.
- 5-Hydroxy-N-formylkynurenine <=> 5-Hydroxykynurenine. 5-Hydroxy-N-formylkynurenine + H2O <=> 5-Hydroxykynurenine + Formate (R04911, EC 3.5.1.9). Catalysed by arylformamidase: LH20_08390.
- L-Adrenaline <=> L-Metanephrine. S-Adenosyl-L-methionine + L-Adrenaline <=> S-Adenosyl-L-homocysteine + L-Metanephrine (R02920, EC 2.1.1.6). Catalysed by catechol O-methyltransferase: LH20_11345.
- 3,4-Dihydroxymandelaldehyde <=> 3,4-Dihydroxyphenylethyleneglycol. 3,4-Dihydroxyphenylethyleneglycol + NAD+ <=> 3,4-Dihydroxymandelaldehyde + NADH + H+ (R04880, EC 1.1.1.1). Catalysed by S-(hydroxymethyl)glutathione dehydrogenase / alcohol dehydrogenase: LH20_15410, LH20_18655.
- 3,4-Dihydroxyphenylethyleneglycol <=> 3-Methoxy-4-hydroxyphenylethyleneglycol. S-Adenosyl-L-methionine + 3,4-Dihydroxyphenylethyleneglycol <=> S-Adenosyl-L-homocysteine + 3-Methoxy-4-hydroxyphenylethyleneglycol (R04881, EC 2.1.1.6). Catalysed by catechol O-methyltransferase: LH20_11345.
- 3,4-Dihydroxymandelate <=> 3-Methoxy-4-hydroxymandelate. S-Adenosyl-L-methionine + 3,4-Dihydroxymandelate <=> S-Adenosyl-L-homocysteine + 3-Methoxy-4-hydroxymandelate (R04887, EC 2.1.1.6). Catalysed by catechol O-methyltransferase: LH20_11345.
- L-Noradrenaline <=> L-Normetanephrine. S-Adenosyl-L-methionine + L-Noradrenaline <=> S-Adenosyl-L-homocysteine + L-Normetanephrine (R02534, EC 2.1.1.6). Catalysed by catechol O-methyltransferase: LH20_11345.
- L-Glutamate 5-semialdehyde <=> L-Glutamate. L-Glutamate 5-semialdehyde + NAD+ + H2O <=> L-Glutamate + NADH + H+ (R00245, EC 1.2.1.88). Catalysed by RHH-type transcriptional regulator, proline utilization regulon repressor / proline dehydrogenase / delta 1-pyrroline-5-carboxylate dehydrogenase: putA.
- 3'-Phosphoadenylyl sulfate <=> Adenylyl sulfate. 3'-Phosphoadenylyl sulfate + H2O <=> Adenylyl sulfate + Orthophosphate (R00508, EC 3.1.3.7). Catalysed by 3'(2'), 5'-bisphosphate nucleotidase: LH20_12525.
- sn-Glycerol 3-phosphate <=> Glycerone phosphate. sn-Glycerol 3-phosphate + NAD+ <=> Glycerone phosphate + NADH + H+ (R00842, EC 1.1.1.94). Catalysed by glycerol-3-phosphate dehydrogenase (NAD(P)+): LH20_13865, LH20_20820.
- sn-Glycerol 3-phosphate <=> Glycerone phosphate. sn-Glycerol 3-phosphate + NADP+ <=> Glycerone phosphate + NADPH + H+ (R00844, EC 1.1.1.94). Catalysed by glycerol-3-phosphate dehydrogenase (NAD(P)+): LH20_13865, LH20_20820.
- sn-Glycerol 3-phosphate <=> Glycerol. ATP + Glycerol <=> ADP + sn-Glycerol 3-phosphate (R00847, EC 2.7.1.30). Catalysed by glycerol kinase: LH20_13935.
- sn-Glycerol 3-phosphate <=> Glycerone phosphate. sn-Glycerol 3-phosphate + FAD <=> Glycerone phosphate + FADH2 (R00848, EC 1.1.5.3). Catalysed by glycerol-3-phosphate dehydrogenase: LH20_04310.

This pathway is Metabolic pathways - Sphingopyxis sp. 113P3.
KEGG pathway sphp01100
